One subsystem of Reduced_model_CF_ZeLa_P2_Bio147 (LewisLabUCSD/iCHO3K), a genome-scale metabolic model of an organism or community that the file does not name: 1278 reactions and 122 genes (part 5 of 8).

655. 3-hydroxyacyl-CoA dehydratase (n-6,C18:2)
   h2o + trans,trans,trans-2,9,12-octadecatrienoyl-coa → (3S)-3-Hydroxylinoleoyl-CoA  (mitochondrion)
   Genes: Hadha

656. 3-hydroxyacyl-CoA dehydrogenase (n-6,C18:2)
   nicotinamide adenine dinucleotide + (3S)-3-Hydroxylinoleoyl-CoA → proton + nicotinamide adenine dinucleotide - reduced + 3-oxo-(9E,12E)-octadecadienoyl-CoA  (mitochondrion)
   Genes: Hsd17b10 or Hadha or Hadh

657. acetyl-CoA C-acyltransferase (n-6,C18:2)
   coenzyme a + 3-oxo-(9E,12E)-octadecadienoyl-CoA → acetyl-coa + trans7,10-hexadecadienoyl coenzyme a  (mitochondrion)
   Genes: Acaa2 or Hadhb

658. acyl-CoA dehydrogenase (n-6,C16:2)
   flavin adenine dinucleotide oxidized + trans7,10-hexadecadienoyl coenzyme a → flavin adenine dinucleotide reduced + trans,trans,trans-2,7,10-hexadecatrienoyl-coa  (mitochondrion)
   Genes: Acadm or Acadl or Acadvl or Acad9

659. 3-hydroxyacyl-CoA dehydratase (n-6,C16:2)
   h2o + trans,trans,trans-2,7,10-hexadecatrienoyl-coa → (S)-3-Hydroxy-7Z,10Z-Hexadecadienoyl-CoA  (mitochondrion)
   Genes: Hadha

660. 3-hydroxyacyl-CoA dehydrogenase (n-6,C16:2)
   nicotinamide adenine dinucleotide + (S)-3-Hydroxy-7Z,10Z-Hexadecadienoyl-CoA → proton + nicotinamide adenine dinucleotide - reduced + 3-Oxo-7Z,10Z-Hexadecadienoyl-CoA  (mitochondrion)
   Genes: Hsd17b10 or Hadha or Hadh

661. acetyl-CoA C-acyltransferase (n-6,C16:2)
   coenzyme a + 3-Oxo-7Z,10Z-Hexadecadienoyl-CoA → acetyl-coa + trans5,8tetradecadienoyl coenzyme a  (mitochondrion)
   Genes: Acaa2 or Hadhb

662. acyl-CoA dehydrogenase (n-6,C14:2)
   flavin adenine dinucleotide oxidized + trans5,8tetradecadienoyl coenzyme a → flavin adenine dinucleotide reduced + trans,trans,trans-2,5,8-tetradecatrienoyl-coa  (mitochondrion)
   Genes: Acadm or Acadl or Acadvl or Acad9

663. 3-hydroxyacyl-CoA dehydratase (n-6,C14:2)
   h2o + trans,trans,trans-2,5,8-tetradecatrienoyl-coa → (S)-3-hydroxy-(5E,8E)-tetradecadienoyl-CoA  (mitochondrion)
   Genes: Hadha

664. 3-hydroxyacyl-CoA dehydrogenase (n-6,C14:2)
   nicotinamide adenine dinucleotide + (S)-3-hydroxy-(5E,8E)-tetradecadienoyl-CoA → proton + nicotinamide adenine dinucleotide - reduced + (S)-3-hydroxy-(5E,8E)-tetradecadienoyl-CoA  (mitochondrion)
   Genes: Hsd17b10 or Hadha or Hadh

665. acetyl-CoA C-acyltransferase (n-6,C14:2)
   coenzyme a + (S)-3-hydroxy-(5E,8E)-tetradecadienoyl-CoA → acetyl-coa + trans 3,6 dodecadienoyl coenzyme a  (mitochondrion)
   Genes: Acaa2 or Hadhb

666. Dodecenoyl-CoA isomerase (n-6,C12:2)
   trans 3,6 dodecadienoyl coenzyme a ⇌ trans 2,6 dodecadienoyl coenzyme a  (mitochondrion)
   Genes: Eci1

667. 3-hydroxyacyl-CoA dehydratase (n-6,C12:1)
   h2o + trans 2,6 dodecadienoyl coenzyme a → (3s)-3-hydroxydodec-cis-6-enoyl-coa  (mitochondrion)
   Genes: Hadha

668. 3-hydroxyacyl-CoA dehydrogenase (n-6,C18:2)
   nicotinamide adenine dinucleotide + (3S)-3-Hydroxylinoleoyl-CoA → proton + nicotinamide adenine dinucleotide - reduced + 3-oxolinoleoyl-coa; 3-oxo-(9z,12z)-9,12-octadecadienoyl coa  (mitochondrion)
   Genes: Hadha

669. acetyl-CoA C-acyltransferase (n-6,C18:2)
   coenzyme a + 3-oxolinoleoyl-coa; 3-oxo-(9z,12z)-9,12-octadecadienoyl coa → acetyl-coa + cis,cis-palmito-7,10-dienoyl coenzyme a  (mitochondrion)
   Genes: Acaa2 or Hadhb

670. Beta oxidation of fatty acid
   h2o + coenzyme a + nicotinamide adenine dinucleotide + flavin adenine dinucleotide oxidized + cis,cis-palmito-7,10-dienoyl coenzyme a → acetyl-coa + proton + nicotinamide adenine dinucleotide - reduced + flavin adenine dinucleotide reduced + cis,cis-myristo-5,8-dienoyl coenzyme a  (mitochondrion)
   Genes: (Acadvl or Acadl) and Hadha and Hadhb

671. acyl-CoA dehydrogenase (n-6,C16:2)
   flavin adenine dinucleotide oxidized + cis,cis-palmito-7,10-dienoyl coenzyme a → flavin adenine dinucleotide reduced + trans,cis,cis-2,7,10-hexadecatrienoyl-coa  (mitochondrion)
   Genes: Acadl or Acadvl or Acad9

672. 3-hydroxyacyl-CoA dehydratase (n-6,C16:2)
   h2o + trans,cis,cis-2,7,10-hexadecatrienoyl-coa ⇌ (3S)-3-Hydroxy-cis,cis-palmito-7,10-dienoyl-CoA  (mitochondrion)
   Genes: Hadha

673. 3-hydroxyacyl-CoA dehydrogenase (n-6,C16:2)
   nicotinamide adenine dinucleotide + (3S)-3-Hydroxy-cis,cis-palmito-7,10-dienoyl-CoA → proton + nicotinamide adenine dinucleotide - reduced + 3-oxo-(7Z,10Z)-hexadecadienoyl-CoA  (mitochondrion)
   Genes: Hadha

674. acetyl-CoA C-acyltransferase (n-6,C16:2)
   coenzyme a + 3-oxo-(7Z,10Z)-hexadecadienoyl-CoA → acetyl-coa + cis,cis-myristo-5,8-dienoyl coenzyme a  (mitochondrion)
   Genes: Acaa2 or Hadhb

675. Enoyl Coenzyme A Hydratase
   8 h2o + 8 coenzyme a + 8 nicotinamide adenine dinucleotide + 6 flavin adenine dinucleotide oxidized + 6Z,9Z-octadecadienoyl-CoA → 9 acetyl-coa + 8 proton + 8 nicotinamide adenine dinucleotide - reduced + 6 flavin adenine dinucleotide reduced  (mitochondrion)
   Genes: Hsd17b10 or Acadvl or Acadl or Acadm or Echs1 or Hadhb or Acaa2 or Acad9

676. Palmitoyl-CoA:L-carnitine O-palmitoyltransferase Fatty acid metabolism EC:2.3.1.21
   l-carnitine + linoleic coenzyme a ⇌ coenzyme a + linoleyl carnitine  (cytosol)
   Genes: Cpt1c or Cpt1b or Cpt1a

677. transport into the mitochondria (carnitine)
   linoleyl carnitine [cytosol] → linoleyl carnitine [mitochondrion]
   Genes: Slc25a20

678. carnitine O-palmitoyltransferase
   l-carnitine + (9Z,12Z,15Z-Octadecatrienoyl) coenzyme A ⇌ coenzyme a + alpha-linolenyl carnitine  (cytosol)
   Genes: Cpt1c or Cpt1b or Cpt1a

679. transport into the mitochondria (carnitine)
   alpha-linolenyl carnitine [cytosol] → alpha-linolenyl carnitine [mitochondrion]
   Genes: Slc25a20

680. carnitine transferase
   coenzyme a + alpha-linolenyl carnitine → l-carnitine + (9Z,12Z,15Z-Octadecatrienoyl) coenzyme A  (mitochondrion)
   Genes: Cpt2

681. 3-hydroxyacyl-CoA dehydratase (n-3,C18:3)
   h2o + (9Z,12Z,15Z-Octadecatrienoyl) coenzyme A ⇌ (S)-3-hyroxy-(9Z,12Z,15Z)-octadecatrienoyl-CoA  (mitochondrion)
   Genes: Hadha

682. 3-hydroxyacyl-CoA dehydrogenase (n-3,C18:3)
   nicotinamide adenine dinucleotide + (S)-3-hyroxy-(9Z,12Z,15Z)-octadecatrienoyl-CoA → proton + nicotinamide adenine dinucleotide - reduced + 3-oxo-(9Z,12Z,15Z)-octadecatrienoyl-CoA  (mitochondrion)
   Genes: Hadha

683. acetyl-CoA C-acyltransferase (n-3,C18:3)
   coenzyme a + 3-oxo-(9Z,12Z,15Z)-octadecatrienoyl-CoA → acetyl-coa + (7Z,10Z,13Z)-hexadecatrienoyl-CoA  (mitochondrion)
   Genes: Acaa2 or Hadhb

684. acyl-CoA dehydrogenase (n-3,C16:3)
   flavin adenine dinucleotide oxidized + (7Z,10Z,13Z)-hexadecatrienoyl-CoA → flavin adenine dinucleotide reduced + 2,7,10,13-hexadecatetraenoyl coenzyme a  (mitochondrion)
   Genes: Acadl or Acadvl or Acad9

685. 3-hydroxyacyl-CoA dehydratase (n-3,C16:3)
   h2o + 2,7,10,13-hexadecatetraenoyl coenzyme a ⇌ (S)-3-hydroxy-(7Z,10Z,13Z)-hexadecatrienoyl-CoA  (mitochondrion)
   Genes: Hadha

686. 3-hydroxyacyl-CoA dehydrogenase (n-3,C16:3)
   nicotinamide adenine dinucleotide + (S)-3-hydroxy-(7Z,10Z,13Z)-hexadecatrienoyl-CoA → proton + nicotinamide adenine dinucleotide - reduced + 3-oxo-(7Z,10Z,13Z)-hexadecatrienoyl-CoA  (mitochondrion)
   Genes: Hadha

687. acetyl-CoA C-acyltransferase (n-3,C16:3)
   coenzyme a + 3-oxo-(7Z,10Z,13Z)-hexadecatrienoyl-CoA → acetyl-coa + cis,cis,cis-5,8,11-tetradecatrienoyl-coa  (mitochondrion)
   Genes: Acaa2 or Hadhb

688. acyl-CoA dehydrogenase (n-3,C14:3)
   flavin adenine dinucleotide oxidized + cis,cis,cis-5,8,11-tetradecatrienoyl-coa → flavin adenine dinucleotide reduced + (2Z,5Z,8Z,11Z)-tetradecatetraenoyl-CoA  (mitochondrion)
   Genes: Acadm or Acadl

689. 3-hydroxyacyl-CoA dehydratase (n-3,C14:3)
   h2o + (2Z,5Z,8Z,11Z)-tetradecatetraenoyl-CoA ⇌ (S)-3-hydroxy-(5Z,8Z,11Z)-tetradecatrienoyl-CoA  (mitochondrion)
   Genes: Hadha

690. 3-hydroxyacyl-CoA dehydrogenase (n-3,C14:3)
   nicotinamide adenine dinucleotide + (S)-3-hydroxy-(5Z,8Z,11Z)-tetradecatrienoyl-CoA → proton + nicotinamide adenine dinucleotide - reduced + 3-oxo-(5Z,8Z,11Z)-tetradecatrienoyl-CoA  (mitochondrion)
   Genes: Hadha

691. acetyl-CoA C-acyltransferase (n-3,C14:3)
   coenzyme a + 3-oxo-(5Z,8Z,11Z)-tetradecatrienoyl-CoA → acetyl-coa + cis,cis,cis-3,6,9-dodecatrienoyl-coa  (mitochondrion)
   Genes: Acaa2 or Hadhb

692. Dodecenoyl-CoA isomerase (n-3,C12:3)
   cis,cis,cis-3,6,9-dodecatrienoyl-coa ⇌ (2e,6z,9z)-dodecatrienoyl-coa  (mitochondrion)
   Genes: Eci2 or Eci1

693. 3-hydroxyacyl-CoA dehydratase (n-3,C12:3)
   h2o + (2e,6z,9z)-dodecatrienoyl-coa ⇌ (S)-3-hydroxy-(6Z,9Z)-dodecadienoyl-CoA  (mitochondrion)
   Genes: Hadha

694. 3-hydroxyacyl-CoA dehydrogenase (n-3,C12:3)
   nicotinamide adenine dinucleotide + (S)-3-hydroxy-(6Z,9Z)-dodecadienoyl-CoA → proton + nicotinamide adenine dinucleotide - reduced + (S)-3-hydroxy-(6Z,9Z)-dodecadienoyl-CoA  (mitochondrion)
   Genes: Hadha

695. acetyl-CoA C-acyltransferase (n-3,C12:3)
   coenzyme a + (S)-3-hydroxy-(6Z,9Z)-dodecadienoyl-CoA → acetyl-coa + (4z,7z)-decadienoyl-coa  (mitochondrion)
   Genes: Acaa2 or Hadhb

696. acyl-CoA dehydrogenase (n-3,C10:2)
   flavin adenine dinucleotide oxidized + (4z,7z)-decadienoyl-coa → flavin adenine dinucleotide reduced + 2-trans-4-cis-7-cis-decatrienoyl-coa  (mitochondrion)
   Genes: Acadl or Acadvl or Acad9

697. 2,4 Dienoyl-CoA reductase (n-3,C10:2)
   proton + nicotinamide adenine dinucleotide phosphate - reduced + 2-trans-4-cis-7-cis-decatrienoyl-coa ⇌ nicotinamide adenine dinucleotide phosphate + (3z,7z)-decadienoyl-coa  (mitochondrion)
   Genes: Decr1

698. Dodecenoyl-CoA isomerase (n-3,C10:2)
   2-trans-7-cis-decadienoyl-coa ⇌ (3z,7z)-decadienoyl-coa  (mitochondrion)
   Genes: Eci2 or Eci1

699. Enoyl Coenzyme A Hydratase
   8 h2o + 8 coenzyme a + 8 nicotinamide adenine dinucleotide + 5 flavin adenine dinucleotide oxidized + (9Z,12Z,15Z-Octadecatrienoyl) coenzyme A → 9 acetyl-coa + 8 proton + 8 nicotinamide adenine dinucleotide - reduced + 5 flavin adenine dinucleotide reduced  (mitochondrion)
   Genes: Hsd17b10 or Acadvl or Acadl or Acadm or Echs1 or Hadhb or Acaa2 or Acad9

700. carnitine O-palmitoyltransferase
   l-carnitine + gamma-linolenoyl-coa ⇌ coenzyme a + gamma-linolenyl carnitine  (cytosol)
   Genes: Cpt1c or Cpt1b or Cpt1a

701. transport into the mitochondria (carnitine)
   gamma-linolenyl carnitine [cytosol] → gamma-linolenyl carnitine [mitochondrion]
   Genes: Slc25a20

702. carnitine transferase
   coenzyme a + gamma-linolenyl carnitine → l-carnitine + gamma-linolenoyl-coa  (mitochondrion)
   Genes: Cpt2

703. carnitine O-palmitoyltransferase
   l-carnitine + nervonyl coenzyme a ⇌ coenzyme a + nervonyl carnitine; cis-15-tetracosenoyl carnitin 24:1 cis,  (cytosol)
   Genes: Cpt1c or Cpt1b or Cpt1a

704. transport into the mitochondria (carnitine)
   nervonyl carnitine; cis-15-tetracosenoyl carnitin 24:1 cis, [cytosol] → nervonyl carnitine; cis-15-tetracosenoyl carnitin 24:1 cis, [mitochondrion]
   Genes: Slc25a20

705. carnitine transferase
   coenzyme a + nervonyl carnitine; cis-15-tetracosenoyl carnitin 24:1 cis, → l-carnitine + nervonyl coa; (z)-tetracos-15-enoyl coa  (mitochondrion)
   Genes: Cpt2

706. transport of 11-octadecenoyl carnitine into the mitochondrial matrix
   l-carnitine + cis-vaccenoyl CoA ⇌ coenzyme a + 11-octadecenoyl carnitine  (cytosol)
   Genes: Cpt1a or Cpt1b or Cpt1c

707. transport of 11-octadecenoyl carnitine into the mitochondrial matrix
   11-octadecenoyl carnitine [cytosol] ⇌ 11-octadecenoyl carnitine [mitochondrion]
   Genes: Slc25a20

708. transport of 11-octadecenoyl carnitine into the mitochondrial matrix
   coenzyme a + 11-octadecenoyl carnitine → l-carnitine + cis-vaccenoyl CoA  (mitochondrion)
   Genes: Cpt2

709. acyl-CoA dehydrogenase (n-c18:1(n-7))
   flavin adenine dinucleotide oxidized + cis-vaccenoyl CoA → flavin adenine dinucleotide reduced + (2E,9Z)-octadecadienoyl-CoA(4-)  (mitochondrion)
   Genes: Acadm or Acadl or Acadvl or Acad9

710. acyl-coenzyme A thioesterase (n-C18:1CoA)
   h2o + cis-vaccenoyl CoA → coenzyme a + proton + trans-vaccenate  (mitochondrion)
   Genes: Acot7 or Acot11 or Acot13 or Them4 or Them5

711. Beta oxidation fatty acid
   h2o + coenzyme a + nicotinamide adenine dinucleotide + flavin adenine dinucleotide oxidized + cis-vaccenoyl CoA → acetyl-coa + proton + nicotinamide adenine dinucleotide - reduced + flavin adenine dinucleotide reduced + 9e-hexadecenoyl coenzyme a  (mitochondrion)
   Genes: (Acadl or Acadvl) and Hadha and Hadhb

712. Beta oxidation fatty acid
   h2o + coenzyme a + nicotinamide adenine dinucleotide + flavin adenine dinucleotide oxidized + 9e-hexadecenoyl coenzyme a → acetyl-coa + proton + nicotinamide adenine dinucleotide - reduced + flavin adenine dinucleotide reduced + cis-7-tetradecenoyl-CoA  (mitochondrion)
   Genes: (Acadvl or Acadl) and Hadha and Hadhb

713. Fatty Acid Beta Oxidation (C18:1->C16:1), Mitochondrial
   h2o + coenzyme a + nicotinamide adenine dinucleotide + flavin adenine dinucleotide oxidized + cis-vaccenoyl CoA → acetyl-coa + proton + nicotinamide adenine dinucleotide - reduced + flavin adenine dinucleotide reduced + hexadec-2-enoyl-CoA  (mitochondrion)
   Genes: (Acadl or Acadvl) and Hadha and Hadhb

714. carnitine fatty-acyl transferase
   l-carnitine + pentadecanoyl coenzyme a ⇌ coenzyme a + pendtadenoyl carnitine  (cytosol)
   Genes: Cpt1a or Cpt1b or Cpt1c

715. pentadecanoate transport into the mitochondria
   pendtadenoyl carnitine [cytosol] → pendtadenoyl carnitine [mitochondrion]
   Genes: Slc25a20

716. pentadecanoate transport into the mitochondria
   coenzyme a + pendtadenoyl carnitine → l-carnitine + pentadecanoyl coenzyme a  (mitochondrion)
   Genes: Cpt2

717. Malonylcoa->Malonylcarnitine
   proton + l-carnitine + malonyl coa c24h33n7o19p3s ⇌ coenzyme a + Malonylcarnitine  (cytosol)
   Genes: Cpt1b or Cpt1a or Cpt1c or Cpt2

718. carnitine fatty-acyl transferase
   l-carnitine + rtotal2coa c ⇌ coenzyme a + rtotal2crn  (cytosol)
   Genes: Cpt1c or Cpt1b or Cpt1a

719. R group transport into the mitochondria
   rtotal2crn [cytosol] → rtotal2crn [mitochondrion]
   Genes: Slc25a20

720. R group transport into the mitochondria
   coenzyme a + rtotal2crn → l-carnitine + rtotal2coa  (mitochondrion)
   Genes: Cpt2

721. carnitine fatty-acyl transferase
   l-carnitine + rtotal3coa c ⇌ coenzyme a + rtotal3crn c  (cytosol)
   Genes: Cpt1c or Cpt1b or Cpt1a

722. R group transport into the mitochondria
   rtotal3crn c [cytosol] → rtotal3crn c [mitochondrion]
   Genes: Slc25a20

723. R group transport into the mitochondria
   coenzyme a + rtotal3crn c → l-carnitine + rtotal3coa c  (mitochondrion)
   Genes: Cpt2

724. carnitine fatty-acyl transferase
   rtotalcoa c + l-carnitine ⇌ coenzyme a + rtotalcrn  (cytosol)
   Genes: Cpt1c or Cpt1b or Cpt1a

725. R group transport into the mitochondria
   rtotalcrn [cytosol] → rtotalcrn [mitochondrion]
   Genes: Slc25a20

726. R group transport into the mitochondria
   coenzyme a + rtotalcrn → l-carnitine + rtotalcoa  (mitochondrion)
   Genes: Cpt2

727. carnitine O-palmitoyltransferase
   l-carnitine + stearidonyl coenzyme a ⇌ coenzyme a + stearidonyl carnitine  (cytosol)
   Genes: Cpt1c or Cpt1b or Cpt1a

728. transport into the mitochondria (carnitine)
   stearidonyl carnitine [cytosol] → stearidonyl carnitine [mitochondrion]
   Genes: Slc25a20

729. carnitine transferase
   coenzyme a + stearidonyl carnitine → l-carnitine + stearidonyl coenzyme a  (mitochondrion)
   Genes: Cpt2

730. carnitine O-palmitoyltransferase
   l-carnitine + tetracosapentaenoyl coenzyme a, n-3 ⇌ coenzyme a + tetracosapentaenoyl carnitine 3  (cytosol)
   Genes: Cpt1c or Cpt1b or Cpt1a

731. transport into the mitochondria (carnitine)
   tetracosapentaenoyl carnitine 3 [cytosol] → tetracosapentaenoyl carnitine 3 [mitochondrion]
   Genes: Slc25a20

732. carnitine transferase
   coenzyme a + tetracosapentaenoyl carnitine 3 → l-carnitine + tetracosapentaenoyl coenzyme a, n-3  (mitochondrion)
   Genes: Cpt2

733. carnitine O-palmitoyltransferase
   l-carnitine + tetracosapentaenoyl coenzyme a, n-6 ⇌ coenzyme a + tetracosapentaenoyl carnitine 6  (cytosol)
   Genes: Cpt1c or Cpt1b or Cpt1a

734. transport into the mitochondria (carnitine)
   tetracosapentaenoyl carnitine 6 [cytosol] → tetracosapentaenoyl carnitine 6 [mitochondrion]
   Genes: Slc25a20

735. carnitine transferase
   coenzyme a + tetracosapentaenoyl carnitine 6 → l-carnitine + tetracosapentaenoyl coenzyme a, n-6  (mitochondrion)
   Genes: Cpt2

736. acyl-CoA dehydrogenase (n-6,C24:5)
   flavin adenine dinucleotide oxidized + tetracosapentaenoyl coenzyme a, n-6 → flavin adenine dinucleotide reduced + (6Z,9Z,12Z,15Z)-tetracosahexaenoyl-CoA  (mitochondrion)
   Genes: Acadvl

737. 3-hydroxyacyl-CoA dehydratase (n-6,C24:5)
   h2o + (6Z,9Z,12Z,15Z)-tetracosahexaenoyl-CoA ⇌ (S)-3-hydroxy-(6Z,9Z,12Z,15Z,18Z)-tetracosapentaenoyl-CoA  (mitochondrion)
   Genes: Hadha

738. 3-hydroxyacyl-CoA dehydrogenase (n-6,C24:5)
   nicotinamide adenine dinucleotide + (S)-3-hydroxy-(6Z,9Z,12Z,15Z,18Z)-tetracosapentaenoyl-CoA → proton + nicotinamide adenine dinucleotide - reduced + (6Z,9Z,12Z,15Z,18Z)-3-oxotetracosapentaenoyl-CoA(4-)  (mitochondrion)
   Genes: Hadha

739. acetyl-CoA C-acyltransferase (n-6,C24:5)
   coenzyme a + (6Z,9Z,12Z,15Z,18Z)-3-oxotetracosapentaenoyl-CoA(4-) → acetyl-coa + docosa-4,7,10,13,16-pentaenoyl coenzyme a  (mitochondrion)
   Genes: Acaa2 or Hadhb

740. carnitine O-palmitoyltransferase
   l-carnitine + tetracosatetraenoyl coenzyme a ⇌ coenzyme a + tetracosatetraenoyl carnitine  (cytosol)
   Genes: Cpt1c or Cpt1b or Cpt1a

741. transport into the mitochondria (carnitine)
   tetracosatetraenoyl carnitine [cytosol] → tetracosatetraenoyl carnitine [mitochondrion]
   Genes: Slc25a20

742. carnitine transferase
   coenzyme a + tetracosatetraenoyl carnitine → l-carnitine + tetracosatetraenoyl coenzyme a  (mitochondrion)
   Genes: Cpt2

743. acyl-CoA dehydrogenase (n-6,C24:4)
   flavin adenine dinucleotide oxidized + tetracosatetraenoyl coenzyme a → flavin adenine dinucleotide reduced + 2-trans-9,12,15,18-all-cis-tetracosapentaenoyl-coa  (mitochondrion)
   Genes: Acadvl

744. 3-hydroxyacyl-CoA dehydratase (n-6,C24:4)
   h2o + 2-trans-9,12,15,18-all-cis-tetracosapentaenoyl-coa ⇌ 3(s)-hydroxy-tetracosa-12,15,18,21-all-cis-tetraenoyl-coa  (mitochondrion)
   Genes: Hadha

745. 3-hydroxyacyl-CoA dehydrogenase (n-6,C24:4)
   nicotinamide adenine dinucleotide + 3(s)-hydroxy-tetracosa-12,15,18,21-all-cis-tetraenoyl-coa → proton + nicotinamide adenine dinucleotide - reduced + 3-oxo-tetracosa-9,12,15,18-all-cis-tetraenoyl-coa  (mitochondrion)
   Genes: Hadha

746. acetyl-CoA C-acyltransferase (n-6,C24:4)
   coenzyme a + 3-oxo-tetracosa-9,12,15,18-all-cis-tetraenoyl-coa → acetyl-coa + adrenyl coenzyme a  (mitochondrion)
   Genes: Acaa2 or Hadhb

747. carnitine O-palmitoyltransferase
   l-carnitine + timnodonyl coenzyme a ⇌ coenzyme a + O-timnodonyl-L-carnitine  (cytosol)
   Genes: Cpt1b or Cpt1a or Cpt1c or Cpt2

748. transport into the mitochondria (carnitine)
   O-timnodonyl-L-carnitine [cytosol] → O-timnodonyl-L-carnitine [mitochondrion]
   Genes: Slc25a20

749. carnitine transferase
   coenzyme a + O-timnodonyl-L-carnitine → l-carnitine + timnodonyl coenzyme a  (mitochondrion)
   Genes: Cpt2

750. GapFill-R07933
   2 proton [cytosol] + o2 [cytosol] + ferrocytochrome c [mitochondrion] + (9Z,12Z,15Z-Octadecatrienoyl) coenzyme A [cytosol] ⇌ 2 h2o [cytosol] + ferricytochrome c [mitochondrion] + stearidonyl coenzyme a [cytosol]
   Genes: Fads2

751. fatty-acid--CoA ligase
   atp c10h12n5o13p3 + coenzyme a + stearidonic acid c18:4, n-3 ⇌ amp c10h12n5o7p + diphosphate + stearidonyl coenzyme a  (cytosol)
   Genes: Acsl1 or Acsl3 or Acsbg1 or Acsl4 or Acsl6 or LOC100772169 or Acsbg2 or Acsl5 or LOC100773414 or Slc27a3

752. acyl-CoA thioesterase (C18:4)
   h2o + stearidonyl coenzyme a → proton + coenzyme a + stearidonic acid c18:4, n-3  (cytosol)
   Genes: Acot7 or Acot11 or Acot13 or LOC100773433

753. Long-Chain-Fatty-Acid---Coa Ligase
   atp c10h12n5o13p3 + 8 proton + coenzyme a + stearidonic acid c18:4, n-3 → amp c10h12n5o7p + diphosphate + stearoyl-coa (n-c18:0coa)  (cytosol)
   Genes: Slc27a1 or Slc27a4 or Acsl4 or Acsl3 or Acsbg2 or Slc27a2 or Acsl1 or Acsl6 or Acsl5 or Acsbg1 or Slc27a3

754. acyl-CoA thioesterase (C18:32)
   h2o + (9Z,12Z,15Z-Octadecatrienoyl) coenzyme A → proton + coenzyme a + alpha-linolenic acid, c18:3, n-3  (cytosol)
   Genes: Acot7 or Acot11 or Acot13 or LOC100773433

755. fatty-acid--CoA ligase, EC 6.2.1.3
   atp c10h12n5o13p3 + coenzyme a + alpha-linolenic acid, c18:3, n-3 → amp c10h12n5o7p + diphosphate + (9Z,12Z,15Z-Octadecatrienoyl) coenzyme A  (cytosol)
   Genes: Acsl1 or Acsl3 or Acsbg1 or Acsl4 or Acsl6 or LOC100772169 or Acsbg2 or Acsl5 or LOC100773414 or Slc27a3

756. HMR 2472
   proton + o2 + nicotinamide adenine dinucleotide phosphate - reduced + (9Z,12Z,15Z-Octadecatrienoyl) coenzyme A → 2 h2o + nicotinamide adenine dinucleotide phosphate + stearidonyl coenzyme a  (cytosol)
   Genes: Fads2 or Fads1 or Fads3

757. Very-Long-Chain 3-Oxoacyl Coenzyme A Synthase
   proton + (9Z,12Z,15Z-Octadecatrienoyl) coenzyme A + malonyl coa c24h33n7o19p3s → co2 + coenzyme a + 3-oxoeicosa-cis,cis,cis-11,14,17-trienoyl coenzyme a  (cytosol)
   Genes: Elovl5 or Elovl1 or Elovl4 or Elovl3 or Elovl7 or LOC100763438 or Elovl2

758. Very-Long-Chain 3-Oxoacyl Coenzyme A Reductase
   proton + nicotinamide adenine dinucleotide phosphate - reduced + 3-oxoeicosa-cis,cis,cis-11,14,17-trienoyl coenzyme a → nicotinamide adenine dinucleotide phosphate + (3s)-hydroxy-eicosa-cis,cis,cis-11,14,17-trienoyl coenzyme a  (cytosol)
   Genes: Hsd17b12

759. Very-Long-Chain (3R)-3-Hydroxyacyl Coenzyme A Dehydratase
   (3s)-hydroxy-eicosa-cis,cis,cis-11,14,17-trienoyl coenzyme a → h2o + trans,cis,cis,cis-2,11,14,17-eicosatetraenoyl coenzyme a  (cytosol)
   Genes: Hacd3 or Higd2a or Hacd1 or Hacd4 or Hacd2

760. Very-Long-Chain Enoyl Coenzyme A Reductase
   proton + nicotinamide adenine dinucleotide phosphate - reduced + trans,cis,cis,cis-2,11,14,17-eicosatetraenoyl coenzyme a → nicotinamide adenine dinucleotide phosphate + 11z,14z,17z-eicosatrienoyl coenzyme a  (cytosol)
   Genes: Tecr or Tecrl

761. Long-Chain-Fatty-Acid Coenzyme A Ligase
   atp c10h12n5o13p3 + coenzyme a + 11z,14z,17z-eicosatrienoic acid ⇌ amp c10h12n5o7p + diphosphate + 11z,14z,17z-eicosatrienoyl coenzyme a  (cytosol)
   Genes: Acsl4 or Acsbg1 or Acsl3 or Acsbg2 or Slc27a2 or Acsl1 or Acsl6 or Acsl5

762. Palmitoyl Coenzyme A Hydrolase
   h2o + 11z,14z,17z-eicosatrienoyl coenzyme a → proton + coenzyme a + 11z,14z,17z-eicosatrienoic acid  (cytosol)
   Genes: LOC100753222 or LOC100753824 or Acot7 or Baat or LOC100756541 or Them5 or Them4 or LOC100772859 or LOC100773433 or LOC118238884

763. Very-Long-Chain 3-Oxoacyl Coenzyme A Synthase
   proton + malonyl coa c24h33n7o19p3s + 11z,14z,17z-eicosatrienoyl coenzyme a → co2 + coenzyme a + 3-oxo-docosa-13,16,19-all-cis-trienoyl coenzyme a  (cytosol)
   Genes: Elovl5 or Elovl1 or Elovl4 or Elovl3 or Elovl7 or LOC100763438 or Elovl2

764. Very-Long-Chain 3-Oxoacyl Coenzyme A Reductase
   proton + nicotinamide adenine dinucleotide phosphate - reduced + 3-oxo-docosa-13,16,19-all-cis-trienoyl coenzyme a → nicotinamide adenine dinucleotide phosphate + 3(s)-hydroxy-docosa-13,16,19-all-cis-trienoyl coenzyme a  (cytosol)
   Genes: Hsd17b12

765. Very-Long-Chain (3R)-3-Hydroxyacyl Coenzyme A Dehydratase
   3(s)-hydroxy-docosa-13,16,19-all-cis-trienoyl coenzyme a → h2o + trans,cis,cis,cis-2,13,16,19-docosatetraenoyl coenzyme a  (cytosol)
   Genes: Hacd3 or Higd2a or Hacd1 or Hacd4 or Hacd2

766. Very-Long-Chain Enoyl Coenzyme A Reductase
   proton + nicotinamide adenine dinucleotide phosphate - reduced + trans,cis,cis,cis-2,13,16,19-docosatetraenoyl coenzyme a → nicotinamide adenine dinucleotide phosphate + 13z,16z,19z-docosatrienoyl coenzyme a  (cytosol)
   Genes: Tecr or Tecrl

767. Long-Chain-Fatty-Acid Coenzyme A Ligase
   atp c10h12n5o13p3 + coenzyme a + 13z,16z,19z-docosatrienoic acid ⇌ amp c10h12n5o7p + diphosphate + 13z,16z,19z-docosatrienoyl coenzyme a  (cytosol)
   Genes: Acsl4 or Acsbg1 or Acsl3 or Acsbg2 or Slc27a2 or Acsl1 or Acsl6 or Acsl5

768. Palmitoyl Coenzyme A Hydrolase
   h2o + 13z,16z,19z-docosatrienoyl coenzyme a → proton + coenzyme a + 13z,16z,19z-docosatrienoic acid  (cytosol)
   Genes: LOC100753222 or LOC100753824 or Acot7 or Baat or LOC100756541 or Them5 or Them4 or LOC100772859 or LOC100773433 or LOC118238884

769. acyl-CoA thioesterase (C22:0)
   h2o + docosanoyl coenzyme a → proton + coenzyme a + behenate, docosanoate  (cytosol)
   Genes: Acot7 or Acot11 or Acot13 or LOC100773433 or Acot6

770. acyl-coenzyme A thioesterase (n-C18:1CoA)
   h2o + cis-vaccenoyl CoA → proton + coenzyme a + vaccenic acid  (cytosol)
   Genes: Acot7 or Acot11 or Acot13 or Acot12 or Them4

771. fatty-acid--CoA ligase (n-C18:12)
   atp c10h12n5o13p3 + coenzyme a + vaccenic acid → amp c10h12n5o7p + diphosphate + cis-vaccenoyl CoA  (cytosol)
   Genes: Acsl1 or Acsl3 or Acsbg1 or Acsl4 or Acsl6 or LOC100772169 or Acsbg2 or Acsl5 or LOC100773414 or Slc27a3

772. Very-Long-Chain 3-Oxoacyl Coenzyme A Synthase
   proton + cis-vaccenoyl CoA + malonyl coa c24h33n7o19p3s → co2 + coenzyme a + (13Z)-3-oxoicosenoyl-CoA(4-)  (cytosol)
   Genes: Elovl5 or Elovl1 or Elovl4 or Elovl3 or Elovl7 or LOC100763438 or Elovl2

773. Very-Long-Chain 3-Oxoacyl Coenzyme A Reductase
   proton + nicotinamide adenine dinucleotide phosphate - reduced + (13Z)-3-oxoicosenoyl-CoA(4-) → nicotinamide adenine dinucleotide phosphate + 3(s)-hydroxy-13-cis-eicosenoyl coenzyme a  (cytosol)
   Genes: Hsd17b12

774. Very-Long-Chain (3R)-3-Hydroxyacyl Coenzyme A Dehydratase
   3(s)-hydroxy-13-cis-eicosenoyl coenzyme a → h2o + trans,cis-2,13-eicosadienoyl coenzyme a  (cytosol)
   Genes: Hacd3 or Higd2a or Hacd1 or Hacd4 or Hacd2

775. Very-Long-Chain Enoyl Coenzyme A Reductase
   proton + nicotinamide adenine dinucleotide phosphate - reduced + trans,cis-2,13-eicosadienoyl coenzyme a → nicotinamide adenine dinucleotide phosphate + 13z-eicosenoyl coenzyme a  (cytosol)
   Genes: Tecr or Tecrl

776. Long-Chain-Fatty-Acid Coenzyme A Ligase
   atp c10h12n5o13p3 + coenzyme a + 13z-eicosenoic acid ⇌ amp c10h12n5o7p + diphosphate + 13z-eicosenoyl coenzyme a  (cytosol)
   Genes: Acsl4 or Acsbg1 or Acsl3 or Acsbg2 or Slc27a2 or Acsl1 or Acsl6 or Acsl5

777. Palmitoyl Coenzyme A Hydrolase
   h2o + 13z-eicosenoyl coenzyme a → proton + coenzyme a + 13z-eicosenoic acid  (cytosol)
   Genes: LOC100753222 or LOC100753824 or Acot7 or Baat or LOC100756541 or Them5 or Them4 or LOC100772859 or LOC100773433 or LOC118238884

778. Fatty-Acid Synthase
   proton + malonyl-[acyl-carrier protein] + tridecanoyl-acp → co2 + acyl carrier protein + 3-oxopentadecanoyl-acp  (cytosol)
   Genes: Fasn

779. Fatty-Acid Synthase
   proton + nicotinamide adenine dinucleotide phosphate - reduced + 3-oxopentadecanoyl-acp → nicotinamide adenine dinucleotide phosphate + 3-hydroxypentadecanoyl-acp  (cytosol)
   Genes: Fasn

780. Fatty-Acid Synthase
   3-hydroxypentadecanoyl-acp → h2o + (2e)-pentadecenoyl-acp  (cytosol)
   Genes: Fasn

781. Fatty-Acid Synthase
   proton + nicotinamide adenine dinucleotide phosphate - reduced + (2e)-pentadecenoyl-acp → nicotinamide adenine dinucleotide phosphate + pentadecanoyl-acp  (cytosol)
   Genes: Fasn

782. Oleoyl-[Acyl-Carrier-Protein] Hydrolase
   h2o + pentadecanoyl-acp → pentadecanoate c150 c15h29o2 + acyl carrier protein  (cytosol)
   Genes: Olah or Fasn

783. fatty-acid--CoA ligase
   atp c10h12n5o13p3 + coenzyme a + pentadecanoate c150 c15h29o2 → amp c10h12n5o7p + diphosphate + pentadecanoyl coenzyme a  (cytosol)
   Genes: Acsl3

784. Palmitoyl Coenzyme A Hydrolase
   h2o + pentadecanoyl coenzyme a → proton + coenzyme a + pentadecanoate c150 c15h29o2  (cytosol)
   Genes: LOC100753222 or LOC100753824 or Acot7 or Baat or LOC100756541 or Them5 or Them4 or LOC100772859 or LOC100773433 or LOC118238884

785. Fatty-Acid Synthase
   proton + malonyl-[acyl-carrier protein] + pentadecanoyl-acp → co2 + acyl carrier protein + 3-oxoheptadecanoyl-acp  (cytosol)
   Genes: Fasn

786. Fatty-Acid Synthase
   proton + nicotinamide adenine dinucleotide phosphate - reduced + 3-oxoheptadecanoyl-acp → nicotinamide adenine dinucleotide phosphate + 3-hydroxyheptadecanoyl-acp  (cytosol)
   Genes: Fasn

787. Fatty-Acid Synthase
   3-hydroxyheptadecanoyl-acp → h2o + (2e)-heptadecenoyl-acp  (cytosol)
   Genes: Fasn

788. Fatty-Acid Synthase
   proton + nicotinamide adenine dinucleotide phosphate - reduced + (2e)-heptadecenoyl-acp → nicotinamide adenine dinucleotide phosphate + heptadecanoyl-acp  (cytosol)
   Genes: Fasn

789. Oleoyl-[Acyl-Carrier-Protein] Hydrolase
   h2o + heptadecanoyl-acp → heptadecanoate c170 c17h33o2 + acyl carrier protein  (cytosol)
   Genes: Olah or Fasn

790. fatty-acid--CoA ligase
   atp c10h12n5o13p3 + coenzyme a + heptadecanoate c170 c17h33o2 → amp c10h12n5o7p + diphosphate + heptadecanoyl coa  (cytosol)
   Genes: Acsl1 or Acsl3 or Acsbg1 or Acsl4 or Acsl6 or LOC100772169 or Acsbg2 or Acsl5 or LOC100773414 or Slc27a3

791. Palmitoyl Coenzyme A Hydrolase
   h2o + heptadecanoyl coa → proton + coenzyme a + heptadecanoate c170 c17h33o2  (cytosol)
   Genes: LOC100753222 or LOC100753824 or Acot7 or Baat or LOC100756541 or Them5 or Them4 or LOC100772859 or LOC100773433 or LOC118238884

792. Very-Long-Chain 3-Oxoacyl Coenzyme A Synthase
   proton + malonyl coa c24h33n7o19p3s + heptadecanoyl coa → co2 + coenzyme a + 3-oxononadecanoyl coenzyme a  (cytosol)
   Genes: Elovl5 or Elovl1 or Elovl4 or Elovl3 or Elovl7 or LOC100763438 or Elovl2

793. Very-Long-Chain 3-Oxoacyl Coenzyme A Reductase
   proton + nicotinamide adenine dinucleotide phosphate - reduced + 3-oxononadecanoyl coenzyme a → nicotinamide adenine dinucleotide phosphate + 3-hydroxynonadecanoyl coenzyme a  (cytosol)
   Genes: Hsd17b12

794. Very-Long-Chain (3R)-3-Hydroxyacyl Coenzyme A Dehydratase
   3-hydroxynonadecanoyl coenzyme a → h2o + (2e)-nonadecenoyl coenzyme a  (cytosol)
   Genes: Hacd3 or Higd2a or Hacd1 or Hacd4 or Hacd2

795. Very-Long-Chain Enoyl Coenzyme A Reductase
   proton + nicotinamide adenine dinucleotide phosphate - reduced + (2e)-nonadecenoyl coenzyme a → nicotinamide adenine dinucleotide phosphate + nonadecanoyl coenzyme a  (cytosol)
   Genes: Tecr or Tecrl

796. Fatty-Acid Synthase
   proton + nicotinamide adenine dinucleotide phosphate - reduced + 3-oxopentanoyl-acp → nicotinamide adenine dinucleotide phosphate + 3-hydroxypentanoyl-acp  (cytosol)
   Genes: Fasn

797. Fatty-Acid Synthase
   3-hydroxypentanoyl-acp → h2o + (2e)-pentenoyl-acp  (cytosol)
   Genes: Fasn

798. Fatty-Acid Synthase
   proton + nicotinamide adenine dinucleotide phosphate - reduced + (2e)-pentenoyl-acp → nicotinamide adenine dinucleotide phosphate + pentanoyl-acp  (cytosol)
   Genes: Fasn

799. 3-oxoacyl-[acyl-carrier-protein] reductase (n-C4:0), EC 1.1.1.100
   proton + nicotinamide adenine dinucleotide phosphate - reduced + acetoacetyl-acp → nicotinamide adenine dinucleotide phosphate + (r)-3-hydroxybutanoyl-[acyl-carrier protein]  (cytosol)
   Genes: Fasn

800. (3R)-3-Hydroxybutanoyl-[Acyl-Carrier-Protein] Hydro-Lyase Fatty Acid Biosynthesis, EC 4.2.1.58
   (r)-3-hydroxybutanoyl-[acyl-carrier protein] → h2o + but-2-enoyl-[acyl-carrier protein]  (cytosol)
   Genes: Fasn

801. enoyl-[acyl-carrier-protein] reductase (NADPH) (n-C4:0), EC 2.3.1.86
   proton + nicotinamide adenine dinucleotide phosphate - reduced + but-2-enoyl-[acyl-carrier protein] → nicotinamide adenine dinucleotide phosphate + butyryl-acp (n-c4:0acp)  (cytosol)
   Genes: Fasn

802. fatty acid biosynthesis (n-C8:0ACP), lumped reaction
   9 proton + 6 nicotinamide adenine dinucleotide phosphate - reduced + 3 malonyl coa c24h33n7o19p3s + acetyl-acp → 3 h2o + 3 co2 + 6 nicotinamide adenine dinucleotide phosphate + 3 coenzyme a + octanoyl-acp  (cytosol)
   Genes: Fasn

803. Fatty Acyl Coenzyme A Synthase (N-C10:0CoA), EC 2.3.1.86
   3 proton + 2 nicotinamide adenine dinucleotide phosphate - reduced + octenoyl coenzyme a + malonyl coa c24h33n7o19p3s → h2o + co2 + 2 nicotinamide adenine dinucleotide phosphate + coenzyme a + decanoyl-coa (n-c10:0coa)  (cytosol)
   Genes: Fasn or ((Fasn and LOC100763438) and Elovl5 and Elovl2)

804. acyl-CoA thioesterase (C10:0)
   h2o + decanoyl-coa (n-c10:0coa) → proton + coenzyme a + decanoate (n-c10:0)  (cytosol)
   Genes: Acot7 or Acot13 or Them4

805. fatty-acid--CoA ligase (n-C10:0)
   atp c10h12n5o13p3 + coenzyme a + decanoate (n-c10:0) → amp c10h12n5o7p + diphosphate + decanoyl-coa (n-c10:0coa)  (cytosol)
   Genes: Acsl1 or Acsl3

806. Fatty-Acyl Coenzyme A Synthase (N-C12:0CoA), EC 2.3.1.86
   3 proton + 2 nicotinamide adenine dinucleotide phosphate - reduced + malonyl coa c24h33n7o19p3s + decanoyl-coa (n-c10:0coa) → h2o + co2 + 2 nicotinamide adenine dinucleotide phosphate + coenzyme a + dodecanoyl-coa (n-c12:0coa)  (cytosol)
   Genes: Fasn or ((Fasn and LOC100763438) and Elovl5 and Elovl2)

807. Fatty Acyl Coenzyme A Synthase (N-C8:0CoA), Lumped Reaction, EC 2.3.1.86
   9 proton + 6 nicotinamide adenine dinucleotide phosphate - reduced + acetyl-coa + 3 malonyl coa c24h33n7o19p3s → 3 h2o + 3 co2 + 6 nicotinamide adenine dinucleotide phosphate + 3 coenzyme a + octenoyl coenzyme a  (cytosol)
   Genes: Fasn

808. acyl-CoA thioesterase (C8:0)
   h2o + octenoyl coenzyme a → proton + coenzyme a + octanoate (n-c8:0)  (cytosol)
   Genes: Acot7 or Acot13

809. fatty-acid--CoA ligase (octanoate)
   atp c10h12n5o13p3 + coenzyme a + octanoate (n-c8:0) → amp c10h12n5o7p + diphosphate + octenoyl coenzyme a  (cytosol)
   Genes: LOC100767739 or LOC100767354 or Acsm3 or Acsf2

810. GapFill-R03778
   acetyl-coa + octenoyl coenzyme a ⇌ coenzyme a + 3-oxodecanoyl-coa  (cytosol)
   Genes: Hadhb or Scp2

811. GapFill-R04743
   nicotinamide adenine dinucleotide + (s)-3-hydroxydecanoyl-coa ⇌ proton + nicotinamide adenine dinucleotide - reduced + 3-oxodecanoyl-coa  (cytosol)
   Genes: Ehhadh or Hadha or Hadh

812. Very-Long-Chain 3-Oxoacyl Coenzyme A Synthase
   proton + Lignoceroyl coenzyme A + malonyl coa c24h33n7o19p3s → co2 + coenzyme a + 3-oxohexacosyl coenzyme a  (cytosol)
   Genes: Elovl5 or Elovl1 or Elovl4 or Elovl3 or Elovl7 or LOC100763438 or Elovl2

813. Very-Long-Chain 3-Oxoacyl Coenzyme A Reductase
   proton + nicotinamide adenine dinucleotide phosphate - reduced + 3-oxohexacosyl coenzyme a → nicotinamide adenine dinucleotide phosphate + 3-hydroxyhexacosanoyl coenzyme a  (cytosol)
   Genes: Hsd17b12

814. Very-Long-Chain (3R)-3-Hydroxyacyl Coenzyme A Dehydratase
   3-hydroxyhexacosanoyl coenzyme a → h2o + (2e)-hexacosenoyl coenzyme a  (cytosol)
   Genes: Hacd3 or Higd2a or Hacd1 or Hacd4 or Hacd2

815. Very-Long-Chain Enoyl Coenzyme A Reductase
   proton + nicotinamide adenine dinucleotide phosphate - reduced + (2e)-hexacosenoyl coenzyme a → nicotinamide adenine dinucleotide phosphate + hexacosanoyl coa n c260coa c47h82n7o17p3s  (cytosol)
   Genes: Tecr or Tecrl

816. fatty-acid--CoA ligase (n-C26:0)
   atp c10h12n5o13p3 + coenzyme a + Hexacosanoic acid ⇌ amp c10h12n5o7p + diphosphate + hexacosanoyl coa n c260coa c47h82n7o17p3s  (cytosol)
   Genes: Slc27a5

817. Palmitoyl Coenzyme A Hydrolase
   h2o + hexacosanoyl coa n c260coa c47h82n7o17p3s → proton + coenzyme a + Hexacosanoic acid  (cytosol)
   Genes: LOC100753222 or LOC100753824 or Acot7 or Baat or LOC100756541 or Them5 or Them4 or LOC100772859 or LOC100773433 or LOC118238884

818. Very-Long-Chain 3-Oxoacyl Coenzyme A Synthase
   proton + nervonyl coenzyme a + malonyl coa c24h33n7o19p3s → co2 + coenzyme a + 3-oxo-hexacosenoyl coenzyme a  (cytosol)
   Genes: Elovl5 or Elovl1 or Elovl4 or Elovl3 or Elovl7 or LOC100763438 or Elovl2

819. Very-Long-Chain 3-Oxoacyl Coenzyme A Reductase
   proton + nicotinamide adenine dinucleotide phosphate - reduced + 3-oxo-hexacosenoyl coenzyme a → nicotinamide adenine dinucleotide phosphate + 3(s)-hydroxy-hexacosenoyl coenzyme a  (cytosol)
   Genes: Hsd17b12

820. Very-Long-Chain (3R)-3-Hydroxyacyl Coenzyme A Dehydratase
   3(s)-hydroxy-hexacosenoyl coenzyme a → h2o + trans,cis-2,17-hexacosadienoyl coenzyme a  (cytosol)
   Genes: Hacd3 or Higd2a or Hacd1 or Hacd4 or Hacd2

821. Very-Long-Chain Enoyl Coenzyme A Reductase
   proton + nicotinamide adenine dinucleotide phosphate - reduced + trans,cis-2,17-hexacosadienoyl coenzyme a → nicotinamide adenine dinucleotide phosphate + 17z-hexacosenoyl coenzyme a  (cytosol)
   Genes: Tecr or Tecrl

Subsystem: FATTY ACID METABOLISM